A KEGG organism pathway
Organism: Taylorella asinigenitalis 14/45 (Prokaryotes > Bacteria > Betaproteobacteria > Taylorella)
Genes are placed on KEGG's reference pathway by orthology. The organism may not use every step.

## Reaction sequence 1
1. L-Glutamate => L-Glutamyl-tRNA(Glu). tRNA(Glu) + L-Glutamate + ATP <=> L-Glutamyl-tRNA(Glu) + Diphosphate + AMP (R05578, EC 6.1.1.17). Catalysed by glutamyl-tRNA synthetase: gltX (KUM_1012).
2. L-Glutamyl-tRNA(Glu) => (S)-4-Amino-5-oxopentanoate. L-Glutamyl-tRNA(Glu) + NADPH + H+ <=> (S)-4-Amino-5-oxopentanoate + tRNA(Glu) + NADP+ (R04109, EC 1.2.1.70). Catalysed by glutamyl-tRNA reductase: KUM_1406.
3. (S)-4-Amino-5-oxopentanoate => 5-Aminolevulinate. 5-Aminolevulinate <=> (S)-4-Amino-5-oxopentanoate (R02272, EC 5.4.3.8). Catalysed by glutamate-1-semialdehyde 2,1-aminomutase: hemL (KUM_0993).
4. 5-Aminolevulinate => Porphobilinogen. 2 5-Aminolevulinate <=> Porphobilinogen + 2 H2O (R00036, EC 4.2.1.24). Catalysed by porphobilinogen synthase: KUM_0172.
5. Porphobilinogen => Hydroxymethylbilane. 4 Porphobilinogen + H2O <=> Hydroxymethylbilane + 4 Ammonia (R00084, EC 2.5.1.61). Catalysed by hydroxymethylbilane synthase: hemC (KUM_0808).
6. Hydroxymethylbilane => Uroporphyrinogen III. Hydroxymethylbilane <=> Uroporphyrinogen III + H2O (R03165, EC 4.2.1.75). Catalysed by uroporphyrinogen-III synthase: hemD (KUM_0807).
7. Uroporphyrinogen III => Coproporphyrinogen III. Uroporphyrinogen III <=> Coproporphyrinogen III + 4 CO2 (R03197, EC 4.1.1.37). Catalysed by uroporphyrinogen decarboxylase: UroD (KUM_1429).
8. Coproporphyrinogen III => Protoporphyrinogen IX. Coproporphyrinogen III + 2 S-Adenosyl-L-methionine <=> Protoporphyrinogen IX + 2 CO2 + 2 L-Methionine + 2 5'-Deoxyadenosine (R06895, EC 1.3.98.3). Catalysed by oxygen-independent coproporphyrinogen III oxidase: KUM_0920.
9. Protoporphyrinogen IX => Protoporphyrin. Protoporphyrinogen IX + 3 Acceptor <=> Protoporphyrin + 3 Reduced acceptor (R12605, EC 1.3.99.-). Catalysed by protoporphyrinogen IX oxidase: KUM_0393.
10. Protoporphyrin => Heme. Protoporphyrin + Fe2+ <=> Heme + 2 H+ (R00310, EC 4.98.1.1). Catalysed by protoporphyrin/coproporphyrin ferrochelatase: hemH (KUM_0704).

## Reaction sequence 2
1. Malonyl-[acyl-carrier protein] => Malonyl-[acp] methyl ester. S-Adenosyl-L-methionine + Malonyl-[acyl-carrier protein] <=> S-Adenosyl-L-homocysteine + Malonyl-[acp] methyl ester (R09543, EC 2.1.1.197). Catalysed by malonyl-CoA O-methyltransferase: KUM_1261, KUM_1326.
2. Malonyl-[acp] methyl ester => 3-Ketoglutaryl-[acp] methyl ester. Malonyl-[acp] methyl ester + Malonyl-[acyl-carrier protein] <=> 3-Ketoglutaryl-[acp] methyl ester + CO2 + Acyl-carrier protein (R10115, EC 2.3.1.179). Catalysed by 3-oxoacyl-[acyl-carrier-protein] synthase II: fabF (KUM_0568).
3. 3-Ketoglutaryl-[acp] methyl ester => 3-Hydroxyglutaryl-[acp] methyl ester. 3-Ketoglutaryl-[acp] methyl ester + NADPH + H+ <=> 3-Hydroxyglutaryl-[acp] methyl ester + NADP+ (R10116, EC 1.1.1.100). Catalysed by 3-oxoacyl-[acyl-carrier protein] reductase: fabG (KUM_0566).
4. 3-Hydroxyglutaryl-[acp] methyl ester => Enoylglutaryl-[acp] methyl ester. 3-Hydroxyglutaryl-[acp] methyl ester <=> Enoylglutaryl-[acp] methyl ester + H2O (R10117, EC 4.2.1.59). Catalysed by 3-hydroxyacyl-[acyl-carrier-protein] dehydratase: fabZ (KUM_0093).
5. Enoylglutaryl-[acp] methyl ester => Glutaryl-[acp] methyl ester. Enoylglutaryl-[acp] methyl ester + NADPH + H+ <=> Glutaryl-[acp] methyl ester + NADP+ (R10118, EC 1.3.1.10). Catalysed by enoyl-[acyl-carrier protein] reductase I: envM (KUM_1308).
6. Glutaryl-[acp] methyl ester => 3-Ketopimeloyl-[acp] methyl ester. Glutaryl-[acp] methyl ester + Malonyl-[acyl-carrier protein] <=> 3-Ketopimeloyl-[acp] methyl ester + CO2 + Acyl-carrier protein (R10119, EC 2.3.1.179). Catalysed by 3-oxoacyl-[acyl-carrier-protein] synthase II: fabF.
7. 3-Ketopimeloyl-[acp] methyl ester => 3-Hydroxypimeloyl-[acp] methyl ester. 3-Ketopimeloyl-[acp] methyl ester + NADPH + H+ <=> 3-Hydroxypimeloyl-[acp] methyl ester + NADP+ (R10120, EC 1.1.1.100). Catalysed by 3-oxoacyl-[acyl-carrier protein] reductase: fabG.
8. 3-Hydroxypimeloyl-[acp] methyl ester => Enoylpimeloyl-[acp] methyl ester. 3-Hydroxypimeloyl-[acp] methyl ester <=> Enoylpimeloyl-[acp] methyl ester + H2O (R10121, EC 4.2.1.59). Catalysed by 3-hydroxyacyl-[acyl-carrier-protein] dehydratase: fabZ.
9. Enoylpimeloyl-[acp] methyl ester => Pimeloyl-[acyl-carrier protein] methyl ester. Enoylpimeloyl-[acp] methyl ester + NADPH + H+ <=> Pimeloyl-[acyl-carrier protein] methyl ester + NADP+ (R10122, EC 1.3.1.10). Catalysed by enoyl-[acyl-carrier protein] reductase I: envM.
10. Pimeloyl-[acyl-carrier protein] methyl ester => Pimeloyl-[acyl-carrier protein]. Pimeloyl-[acyl-carrier protein] methyl ester + H2O <=> Pimeloyl-[acyl-carrier protein] + Methanol (R09725, EC 3.1.1.85). Catalysed by pimeloyl-[acyl-carrier protein] methyl ester esterase: KUM_1327.

## Reaction sequence 3 (genes listed for only part of it)
1. GTP => Formamidopyrimidine nucleoside triphosphate. GTP + H2O <=> Formamidopyrimidine nucleoside triphosphate (R00428, EC 3.5.4.16). Catalysed by GTP cyclohydrolase IA: KUM_0971; GTP cyclohydrolase IB: KUM_0295.
2. Formamidopyrimidine nucleoside triphosphate => 2,5-Diaminopyrimidine nucleoside triphosphate. Formamidopyrimidine nucleoside triphosphate + H2O <=> 2,5-Diaminopyrimidine nucleoside triphosphate + Formate (R05046, EC 3.5.4.16). Catalysed by GTP cyclohydrolase IA: KUM_0971; GTP cyclohydrolase IB: KUM_0295.
3. 2,5-Diaminopyrimidine nucleoside triphosphate <=> 2,5-Diamino-6-(5'-triphosphoryl-3',4'-trihydroxy-2'-oxopentyl)-amino-4-oxopyrimidine (R05048, EC 3.5.4.16). Catalysed by GTP cyclohydrolase IA: KUM_0971; GTP cyclohydrolase IB: KUM_0295.
4. 2,5-Diamino-6-(5'-triphosphoryl-3',4'-trihydroxy-2'-oxopentyl)-amino-4-oxopyrimidine => 7,8-Dihydroneopterin 3'-triphosphate. 7,8-Dihydroneopterin 3'-triphosphate + H2O <=> 2,5-Diamino-6-(5'-triphosphoryl-3',4'-trihydroxy-2'-oxopentyl)-amino-4-oxopyrimidine (R04639, EC 3.5.4.16). Catalysed by GTP cyclohydrolase IA: KUM_0971; GTP cyclohydrolase IB: KUM_0295.
5. 7,8-Dihydroneopterin 3'-triphosphate => Dihydroneopterin phosphate. Reaction R04638. No gene is listed for this step.
6. Dihydroneopterin phosphate => 7,8-Dihydroneopterin. Reaction R04621. No gene is listed for this step.
  Alternative to steps 5-6: 7,8-Dihydroneopterin 3'-triphosphate => 7,8-Dihydroneopterin. 7,8-Dihydroneopterin 3'-triphosphate + 3 H2O <=> 7,8-Dihydroneopterin + 3 Orthophosphate (R04620, EC 3.1.3.1). Catalysed by alkaline phosphatase: KUM_1083.
7. 7,8-Dihydroneopterin => 6-(Hydroxymethyl)-7,8-dihydropterin. 7,8-Dihydroneopterin <=> Glycolaldehyde + 6-(Hydroxymethyl)-7,8-dihydropterin (R03504, EC 4.1.2.25). Catalysed by 7,8-dihydroneopterin aldolase/epimerase/oxygenase: folB (KUM_1319).
8. 6-(Hydroxymethyl)-7,8-dihydropterin => 6-Hydroxymethyl-7,8-dihydropterin diphosphate. ATP + 6-(Hydroxymethyl)-7,8-dihydropterin <=> AMP + 6-Hydroxymethyl-7,8-dihydropterin diphosphate (R03503, EC 2.7.6.3). Catalysed by 2-amino-4-hydroxy-6-hydroxymethyldihydropteridine diphosphokinase: FolK (KUM_0658).
9. From the product of step 7: 6-(Hydroxymethyl)-7,8-dihydropterin => Dihydropteroate. 6-(Hydroxymethyl)-7,8-dihydropterin + 4-Aminobenzoate <=> Dihydropteroate + H2O (R03066, EC 2.5.1.15). Catalysed by dihydropteroate synthase: folP (KUM_0683).
10. From the product of step 8: 6-Hydroxymethyl-7,8-dihydropterin diphosphate => Dihydropteroate. 6-Hydroxymethyl-7,8-dihydropterin diphosphate + 4-Aminobenzoate <=> Diphosphate + Dihydropteroate (R03067, EC 2.5.1.15). Catalysed by dihydropteroate synthase: folP.
11. Dihydropteroate => Dihydrofolate. ATP + Dihydropteroate + L-Glutamate <=> ADP + Orthophosphate + Dihydrofolate (R02237, EC 6.3.2.12, 6.3.2.17). Catalysed by dihydrofolate synthase / folylpolyglutamate synthase: folC (KUM_0113).
12. Dihydrofolate <=> Tetrahydrofolate. Tetrahydrofolate + NAD+ <=> Dihydrofolate + NADH + H+ (R00936, EC 1.5.1.3). Catalysed by dihydrofolate reductase: folA (KUM_1285). Alternatively: Tetrahydrofolate + NADP+ <=> Dihydrofolate + NADPH + H+ (R00939, EC 1.5.1.3). Catalysed by dihydrofolate reductase: folA.

## Reaction sequence 4
1. UMP <=> UDP. ATP + UMP <=> ADP + UDP (R00158, EC 2.7.4.22). Catalysed by uridylate kinase: pyrH (KUM_0102).
2. UDP <=> UTP. ATP + UDP <=> ADP + UTP (R00156, EC 2.7.4.6). Catalysed by nucleoside-diphosphate kinase: ndk (KUM_0801).
3. UTP => CTP. ATP + UTP + Ammonia <=> ADP + Orthophosphate + CTP (R00571, EC 6.3.4.2). Catalysed by CTP synthase: pyrG (KUM_1351). Alternatively: ATP + UTP + L-Glutamine + H2O <=> ADP + Orthophosphate + CTP + L-Glutamate (R00573, EC 6.3.4.2). Catalysed by CTP synthase: pyrG.
4. CTP <=> CDP. ATP + CDP <=> ADP + CTP (R00570, EC 2.7.4.6). Catalysed by nucleoside-diphosphate kinase: ndk.

## Reaction sequence 5
1. Pantothenate => D-4'-Phosphopantothenate. ATP + Pantothenate <=> ADP + D-4'-Phosphopantothenate (R03018, EC 2.7.1.33). Catalysed by type III pantothenate kinase: coaX (KUM_0959).
2. D-4'-Phosphopantothenate => (R)-4'-Phosphopantothenoyl-L-cysteine. CTP + D-4'-Phosphopantothenate + L-Cysteine <=> CMP + Diphosphate + (R)-4'-Phosphopantothenoyl-L-cysteine (R04231, EC 6.3.2.5). Catalysed by phosphopantothenoylcysteine decarboxylase / phosphopantothenate---cysteine ligase: coaBC (KUM_0272).
3. (R)-4'-Phosphopantothenoyl-L-cysteine => Pantetheine 4'-phosphate. (R)-4'-Phosphopantothenoyl-L-cysteine <=> Pantetheine 4'-phosphate + CO2 (R03269, EC 4.1.1.36). Catalysed by phosphopantothenoylcysteine decarboxylase / phosphopantothenate---cysteine ligase: coaBC.
4. Pantetheine 4'-phosphate => Dephospho-CoA. ATP + Pantetheine 4'-phosphate <=> Diphosphate + Dephospho-CoA (R03035, EC 2.7.7.3). Catalysed by pantetheine-phosphate adenylyltransferase: coaD (KUM_0211).
5. Dephospho-CoA => CoA. ATP + Dephospho-CoA <=> ADP + CoA (R00130, EC 2.7.1.24). Catalysed by dephospho-CoA kinase: CoaE (KUM_0764).

## Reaction sequence 6
1. Pimeloyl-[acyl-carrier protein] => 8-Amino-7-oxononanoate. Pimeloyl-[acyl-carrier protein] + L-Alanine <=> 8-Amino-7-oxononanoate + Acyl-carrier protein + CO2 (R10124, EC 2.3.1.47). Catalysed by 8-amino-7-oxononanoate synthase: bioF (KUM_1328).
2. New starting compound: Pimeloyl-CoA => 8-Amino-7-oxononanoate. Pimeloyl-CoA + L-Alanine <=> 8-Amino-7-oxononanoate + CoA + CO2 (R03210, EC 2.3.1.47). Catalysed by 8-amino-7-oxononanoate synthase: bioF.
3. 8-Amino-7-oxononanoate => 7,8-Diaminononanoate. S-Adenosyl-L-methionine + 8-Amino-7-oxononanoate <=> S-Adenosyl-4-methylthio-2-oxobutanoate + 7,8-Diaminononanoate (R03231, EC 2.6.1.62). Catalysed by adenosylmethionine---8-amino-7-oxononanoate aminotransferase: KUM_1329.
4. 7,8-Diaminononanoate => Dethiobiotin. ATP + 7,8-Diaminononanoate + CO2 <=> ADP + Orthophosphate + Dethiobiotin (R03182, EC 6.3.3.3). Catalysed by dethiobiotin synthetase: KUM_1325.
5. Dethiobiotin => Biotin. Dethiobiotin + Sulfur donor + 2 S-Adenosyl-L-methionine + 2 e- + 2 H+ <=> Biotin + 2 L-Methionine + 2 5'-Deoxyadenosine (R01078, EC 2.8.1.6). Catalysed by biotin synthase: bioB (KUM_1312).

## Reaction sequence 7
1. IMP => N6-(1,2-Dicarboxyethyl)-AMP. GTP + IMP + L-Aspartate <=> GDP + Orthophosphate + N6-(1,2-Dicarboxyethyl)-AMP (R01135, EC 6.3.4.4). Catalysed by adenylosuccinate synthase: purA (KUM_0789).
2. N6-(1,2-Dicarboxyethyl)-AMP => AMP. N6-(1,2-Dicarboxyethyl)-AMP <=> Fumarate + AMP (R01083, EC 4.3.2.2). Catalysed by adenylosuccinate lyase: purB (KUM_1193).
3. AMP => ADP. ATP + AMP <=> 2 ADP (R00127, EC 2.7.4.3). Catalysed by adenylate kinase: adk (KUM_0134).
4. ADP => ATP. ATP + NDP <=> ADP + Nucleoside triphosphate (R00331, EC 2.7.4.6). Catalysed by nucleoside-diphosphate kinase: ndk.

## Reaction sequence 8
1. Octanoyl-[acp] => [Lipoyl-carrier protein E2]-N6-octanoyl-L-lysine. Octanoyl-[acp] + Lipoyl-carrier protein E2 <=> [Lipoyl-carrier protein E2]-N6-octanoyl-L-lysine + Acyl-carrier protein (R12427, EC 2.3.1.181). Catalysed by lipoyl(octanoyl) transferase: lipB (KUM_0965).
2. [Lipoyl-carrier protein E2]-N6-octanoyl-L-lysine => Enzyme N6-(dihydrolipoyl)lysine. [Lipoyl-carrier protein E2]-N6-octanoyl-L-lysine + [Fe-S] cluster scaffold protein carrying a [4Fe-4S]2+ cluster + 2 S-Adenosyl-L-methionine + 2 Reduced [2Fe-2S] ferredoxin + 8 H+ <=> Enzyme N6-(dihydrolipoyl)lysine + [Fe-S] cluster scaffold protein + 2 Hydrogen sulfide + 4 Fe2+ + 2 L-Methionine + 2 5'-Deoxyadenosine + 2 Oxidized [2Fe-2S] ferredoxin (R12423, EC 2.8.1.8). Catalysed by lipoyl synthase: lipA (KUM_0968).
3. From the substrate of step 1: Octanoyl-[acp] => [Glycine cleavage system H]-N6-octanoyl-L-lysine. Octanoyl-[acp] + Glycine cleavage system H <=> [Glycine cleavage system H]-N6-octanoyl-L-lysine + Acyl-carrier protein (R12428, EC 2.3.1.181). Catalysed by lipoyl(octanoyl) transferase: lipB.
4. [Glycine cleavage system H]-N6-octanoyl-L-lysine => Dihydrolipoylprotein. [Glycine cleavage system H]-N6-octanoyl-L-lysine + [Fe-S] cluster scaffold protein carrying a [4Fe-4S]2+ cluster + 2 S-Adenosyl-L-methionine + 2 Reduced [2Fe-2S] ferredoxin + 8 H+ <=> Dihydrolipoylprotein + [Fe-S] cluster scaffold protein + 2 Hydrogen sulfide + 4 Fe2+ + 2 L-Methionine + 2 5'-Deoxyadenosine + 2 Oxidized [2Fe-2S] ferredoxin (R12424, EC 2.8.1.8). Catalysed by lipoyl synthase: lipA.

## Reaction sequence 9 (genes listed for only part of it)
1. GTP => 2,5-Diamino-6-(5-phospho-D-ribosylamino)pyrimidin-4(3H)-one. GTP + 4 H2O <=> Formate + 2,5-Diamino-6-(5-phospho-D-ribosylamino)pyrimidin-4(3H)-one + 2 Orthophosphate (R00425, EC 3.5.4.25). Catalysed by 3,4-dihydroxy 2-butanone 4-phosphate synthase / GTP cyclohydrolase II: ribB2 (KUM_0216).
2. 2,5-Diamino-6-(5-phospho-D-ribosylamino)pyrimidin-4(3H)-one => 5-Amino-6-(5'-phosphoribosylamino)uracil. 2,5-Diamino-6-(5-phospho-D-ribosylamino)pyrimidin-4(3H)-one + H2O <=> 5-Amino-6-(5'-phosphoribosylamino)uracil + Ammonia (R03459, EC 3.5.4.26). Catalysed by diaminohydroxyphosphoribosylaminopyrimidine deaminase / 5-amino-6-(5-phosphoribosylamino)uracil reductase: ribD (KUM_1024).
3. 5-Amino-6-(5'-phosphoribosylamino)uracil => 5-Amino-6-(5'-phospho-D-ribitylamino)uracil. 5-Amino-6-(5'-phospho-D-ribitylamino)uracil + NADP+ <=> 5-Amino-6-(5'-phosphoribosylamino)uracil + NADPH + H+ (R03458, EC 1.1.1.193). Catalysed by diaminohydroxyphosphoribosylaminopyrimidine deaminase / 5-amino-6-(5-phosphoribosylamino)uracil reductase: ribD.
4. 5-Amino-6-(5'-phospho-D-ribitylamino)uracil => 5-Amino-6-(1-D-ribitylamino)uracil. Reaction R07280. No gene is listed for this step.
5. New starting compound: D-Ribulose 5-phosphate => L-3,4-Dihydroxybutan-2-one 4-phosphate. D-Ribulose 5-phosphate <=> L-3,4-Dihydroxybutan-2-one 4-phosphate + Formate (R07281, EC 4.1.99.12). Catalysed by 3,4-dihydroxy 2-butanone 4-phosphate synthase / GTP cyclohydrolase II: ribB2.
6. 5-Amino-6-(1-D-ribitylamino)uracil + L-3,4-Dihydroxybutan-2-one 4-phosphate => 6,7-Dimethyl-8-(D-ribityl)lumazine. 5-Amino-6-(1-D-ribitylamino)uracil + L-3,4-Dihydroxybutan-2-one 4-phosphate <=> 6,7-Dimethyl-8-(D-ribityl)lumazine + 2 H2O + Orthophosphate (R04457, EC 2.5.1.78). Catalysed by 6,7-dimethyl-8-ribityllumazine synthase: ribH (KUM_0217).
7. 6,7-Dimethyl-8-(D-ribityl)lumazine => Riboflavin. 2 6,7-Dimethyl-8-(D-ribityl)lumazine <=> Riboflavin + 5-Amino-6-(1-D-ribitylamino)uracil (R00066, EC 2.5.1.9). Catalysed by riboflavin synthase: ribE (KUM_1025).
8. Riboflavin => FMN. ATP + Riboflavin <=> ADP + FMN (R00549, EC 2.7.1.26). Catalysed by riboflavin kinase / FMN adenylyltransferase: ribF (KUM_0269).
9. FMN => FAD. ATP + FMN <=> Diphosphate + FAD (R00161, EC 2.7.7.2). Catalysed by riboflavin kinase / FMN adenylyltransferase: ribF.

## Reaction sequence 10
1. L-Glutamine => Carbamoyl phosphate. 2 ATP + L-Glutamine + HCO3- + H2O <=> 2 ADP + Orthophosphate + L-Glutamate + Carbamoyl phosphate (R00575, EC 6.3.5.5). Catalysed by carbamoyl-phosphate synthase large subunit: carB (KUM_0676); carbamoyl-phosphate synthase small subunit: carA (KUM_0675).
2. Carbamoyl phosphate => N-Carbamoyl-L-aspartate. Carbamoyl phosphate + L-Aspartate <=> Orthophosphate + N-Carbamoyl-L-aspartate (R01397, EC 2.1.3.2). Catalysed by aspartate carbamoyltransferase catalytic subunit: pyrB (KUM_0998).
3. N-Carbamoyl-L-aspartate => (S)-Dihydroorotate. (S)-Dihydroorotate + H2O <=> N-Carbamoyl-L-aspartate (R01993, EC 3.5.2.3). Catalysed by dihydroorotase: pyrC (KUM_0493), pyrC (KUM_0999).
4. (S)-Dihydroorotate => Orotate. (S)-Dihydroorotate + Quinone <=> Orotate + Hydroquinone (R01868, EC 1.3.5.2). Catalysed by dihydroorotate dehydrogenase: pyrD (KUM_0649).
5. Orotate + 5-Phospho-alpha-D-ribose 1-diphosphate => Orotidine 5'-phosphate. Orotidine 5'-phosphate + Diphosphate <=> Orotate + 5-Phospho-alpha-D-ribose 1-diphosphate (R01870, EC 2.4.2.10). Catalysed by orotate phosphoribosyltransferase: pyrE (KUM_1213).
6. Orotidine 5'-phosphate => UMP. Orotidine 5'-phosphate <=> UMP + CO2 (R00965, EC 4.1.1.23). Catalysed by orotidine-5'-phosphate decarboxylase: KUM_0222.

## Reaction sequence 11 (genes listed for only part of it)
1. Chorismate <=> 4-Hydroxybenzoate. Reaction R01302. No gene is listed for this step.
2. 4-Hydroxybenzoate + all-trans-Polyprenyl diphosphate => 4-Hydroxy-3-polyprenylbenzoate. all-trans-Polyprenyl diphosphate + 4-Hydroxybenzoate <=> 4-Hydroxy-3-polyprenylbenzoate + Diphosphate (R05000, EC 2.5.1.39). Catalysed by 4-hydroxybenzoate polyprenyltransferase: KUM_0951.
3. 4-Hydroxy-3-polyprenylbenzoate => 2-Polyprenylphenol. 2-Polyprenylphenol + CO2 <=> 4-Hydroxy-3-polyprenylbenzoate (R04985, EC 4.1.1.98). Catalysed by 4-hydroxy-3-polyprenylbenzoate decarboxylase: ubiD (KUM_1056); flavin prenyltransferase: KUM_1410.
4. 2-Polyprenylphenol => 2-Polyprenyl-6-hydroxyphenol. Reaction R08768. No gene is listed for this step.
5. 2-Polyprenyl-6-hydroxyphenol => 2-Polyprenyl-6-methoxyphenol. 2-Polyprenyl-6-hydroxyphenol + S-Adenosyl-L-methionine <=> 2-Polyprenyl-6-methoxyphenol + S-Adenosyl-L-homocysteine (R08769, EC 2.1.1.222). Catalysed by 2-polyprenyl-6-hydroxyphenyl methylase / 3-demethylubiquinone-9 3-methyltransferase: ubiG (KUM_0421).
6. 2-Polyprenyl-6-methoxyphenol => 2-Methoxy-6-all-trans-polyprenyl-1,4-benzoquinol. Reaction R12658. No gene is listed for this step.
7. 2-Methoxy-6-all-trans-polyprenyl-1,4-benzoquinol => 5-Methoxy-2-methyl-3-(all-trans-polyprenyl)benzene-1,4-diol. S-Adenosyl-L-methionine + 2-Methoxy-6-all-trans-polyprenyl-1,4-benzoquinol <=> S-Adenosyl-L-homocysteine + 5-Methoxy-2-methyl-3-(all-trans-polyprenyl)benzene-1,4-diol (R09737, EC 2.1.1.201). Catalysed by demethylmenaquinone methyltransferase / 2-methoxy-6-polyprenyl-1,4-benzoquinol methylase: ubiE (KUM_1391).
8. 5-Methoxy-2-methyl-3-(all-trans-polyprenyl)benzene-1,4-diol => 3-Demethylubiquinol. Reaction R12067. No gene is listed for this step.
9. 3-Demethylubiquinol => Ubiquinol. S-Adenosyl-L-methionine + 3-Demethylubiquinol <=> S-Adenosyl-L-homocysteine + Ubiquinol (R12657, EC 2.1.1.64). Catalysed by 2-polyprenyl-6-hydroxyphenyl methylase / 3-demethylubiquinone-9 3-methyltransferase: ubiG.

## Reaction sequence 12 (genes listed for only part of it)
1. D-Erythrose 4-phosphate <=> 4-Phospho-D-erythronate. Reaction R01825. No gene is listed for this step.
2. 4-Phospho-D-erythronate <=> 2-Oxo-3-hydroxy-4-phosphobutanoate. Reaction R04210. No gene is listed for this step.
3. 2-Oxo-3-hydroxy-4-phosphobutanoate <=> O-Phospho-4-hydroxy-L-threonine. O-Phospho-4-hydroxy-L-threonine + 2-Oxoglutarate <=> 2-Oxo-3-hydroxy-4-phosphobutanoate + L-Glutamate (R05085, EC 2.6.1.52). Catalysed by phosphoserine aminotransferase: serC (KUM_0418).
4. O-Phospho-4-hydroxy-L-threonine => 2-Amino-3-oxo-4-phosphonooxybutyrate. O-Phospho-4-hydroxy-L-threonine + NAD+ <=> 2-Amino-3-oxo-4-phosphonooxybutyrate + NADH + H+ (R05681, EC 1.1.1.262). Catalysed by 4-hydroxythreonine-4-phosphate dehydrogenase: pdxA2 (KUM_1073).
5. 2-Amino-3-oxo-4-phosphonooxybutyrate => 3-Amino-2-oxopropyl phosphate. 2-Amino-3-oxo-4-phosphonooxybutyrate <=> 3-Amino-2-oxopropyl phosphate + CO2 (R07406, EC 1.1.1.262). Catalysed by 4-hydroxythreonine-4-phosphate dehydrogenase: pdxA2.
6. 3-Amino-2-oxopropyl phosphate => Pyridoxine phosphate. 3-Amino-2-oxopropyl phosphate + 1-Deoxy-D-xylulose 5-phosphate <=> Pyridoxine phosphate + Orthophosphate + 2 H2O (R05838, EC 2.6.99.2). Catalysed by pyridoxine 5-phosphate synthase: pdxJ (KUM_0067).
7. Pyridoxine phosphate => Pyridoxal phosphate. Pyridoxine phosphate + Oxygen <=> Hydrogen peroxide + Pyridoxal phosphate (R00278, EC 1.4.3.5). Catalysed by pyridoxamine 5'-phosphate oxidase: pdxH (KUM_1070).

## Reaction sequence 13 (genes listed for only part of it)
1. Sulfur-carrier protein => Adenylyl-[sulfur-carrier protein]. Reaction R07459. No gene is listed for this step.
2. Adenylyl-[sulfur-carrier protein] => Thiocarboxy-[sulfur-carrier protein]. Reaction R07461. No gene is listed for this step.
3. New starting compound: Glycine => Iminoglycine. Glycine + Oxygen <=> Iminoglycine + Hydrogen peroxide (R07463, EC 1.4.3.19). Catalysed by glycine oxidase: KUM_0636.
4. 1-Deoxy-D-xylulose 5-phosphate + Iminoglycine + Thiocarboxy-[sulfur-carrier protein] => 2-[(2R,5Z)-2-Carboxy-4-methylthiazol-5(2H)-ylidene]ethyl phosphate. 1-Deoxy-D-xylulose 5-phosphate + Iminoglycine + Thiocarboxy-[sulfur-carrier protein] <=> 2-[(2R,5Z)-2-Carboxy-4-methylthiazol-5(2H)-ylidene]ethyl phosphate + Sulfur-carrier protein + 2 H2O (R10247, EC 2.8.1.10). Catalysed by thiazole synthase: KUM_0634.
5. 2-[(2R,5Z)-2-Carboxy-4-methylthiazol-5(2H)-ylidene]ethyl phosphate => 2-(2-Carboxy-4-methylthiazol-5-yl)ethyl phosphate. Reaction R09977. No gene is listed for this step.
6. New starting compound: Aminoimidazole ribotide => 4-Amino-2-methyl-5-(phosphooxymethyl)pyrimidine. Reaction R03472. No gene is listed for this step.
7. 4-Amino-2-methyl-5-(phosphooxymethyl)pyrimidine => 4-Amino-5-hydroxymethyl-2-methylpyrimidine diphosphate. ATP + 4-Amino-2-methyl-5-(phosphooxymethyl)pyrimidine <=> ADP + 4-Amino-5-hydroxymethyl-2-methylpyrimidine diphosphate (R04509, EC 2.7.4.7). Catalysed by hydroxymethylpyrimidine/phosphomethylpyrimidine kinase: KUM_1396.
8. 4-Amino-5-hydroxymethyl-2-methylpyrimidine diphosphate + 2-(2-Carboxy-4-methylthiazol-5-yl)ethyl phosphate => Thiamin monophosphate. 4-Amino-5-hydroxymethyl-2-methylpyrimidine diphosphate + 2-(2-Carboxy-4-methylthiazol-5-yl)ethyl phosphate <=> Thiamin monophosphate + Diphosphate + CO2 (R10712, EC 2.5.1.3). Catalysed by thiamine-phosphate pyrophosphorylase: thiE (KUM_0994).
9. Thiamin monophosphate => Thiamin diphosphate. ATP + Thiamin monophosphate <=> ADP + Thiamin diphosphate (R00617, EC 2.7.4.16). Catalysed by thiamine-monophosphate kinase: thiL (KUM_0219).

## Reaction sequence 14 (genes listed for only part of it)
1. Tetrahydrofolate => 5,10-Methylenetetrahydrofolate. 5,10-Methylenetetrahydrofolate + Glycine + H2O <=> Tetrahydrofolate + L-Serine (R00945, EC 2.1.2.1). Catalysed by glycine hydroxymethyltransferase: glyA (KUM_1022).
2. 5,10-Methylenetetrahydrofolate <=> 5,10-Methenyltetrahydrofolate. 5,10-Methylenetetrahydrofolate + NADP+ <=> 5,10-Methenyltetrahydrofolate + NADPH (R01220, EC 1.5.1.5). Catalysed by methylenetetrahydrofolate dehydrogenase (NADP+) / methenyltetrahydrofolate cyclohydrolase: folD (KUM_0120).
3. 5,10-Methenyltetrahydrofolate <=> 10-Formyltetrahydrofolate. 5,10-Methenyltetrahydrofolate + H2O <=> 10-Formyltetrahydrofolate + H+ (R01655, EC 3.5.4.9). Catalysed by methylenetetrahydrofolate dehydrogenase (NADP+) / methenyltetrahydrofolate cyclohydrolase: folD.
4. 10-Formyltetrahydrofolate => Tetrahydrofolate. Reaction R00943. No gene is listed for this step.

## Further reactions
  Demethylmenaquinol => Menaquinol. Demethylmenaquinol + S-Adenosyl-L-methionine <=> Menaquinol + S-Adenosyl-L-homocysteine (R09736, EC 2.1.1.163). Catalysed by demethylmenaquinone methyltransferase / 2-methoxy-6-polyprenyl-1,4-benzoquinol methylase: ubiE.
  Coproporphyrin III => Fe-coproporphyrin III. Fe-coproporphyrin III + 2 H+ <=> Coproporphyrin III + Fe2+ (R11329, EC 4.99.1.9). Catalysed by protoporphyrin/coproporphyrin ferrochelatase: hemH.
  Nicotinate D-ribonucleotide => Deamino-NAD+. ATP + Nicotinate D-ribonucleotide <=> Diphosphate + Deamino-NAD+ (R03005, EC 2.7.7.18). Catalysed by nicotinate-nucleotide adenylyltransferase: nadD (KUM_1184).
  Deamino-NAD+ => NAD+. ATP + Deamino-NAD+ + L-Glutamine + H2O <=> AMP + Diphosphate + NAD+ + L-Glutamate (R00257, EC 6.3.5.1). Catalysed by NAD+ synthase (glutamine-hydrolysing): nadE (KUM_0051).
  D-Glucose 1-phosphate => UDP-glucose. UTP + D-Glucose 1-phosphate <=> Diphosphate + UDP-glucose (R00289, EC 2.7.7.9). Catalysed by UTP--glucose-1-phosphate uridylyltransferase: gtaB (KUM_0657).
  Thiamin monophosphate => Thiamine. Thiamin monophosphate + H2O <=> Thiamine + Orthophosphate (R02135, EC 3.1.3.1). Catalysed by alkaline phosphatase: KUM_1083.
  (R)-Pantoate + beta-Alanine => Pantothenate. ATP + (R)-Pantoate + beta-Alanine <=> AMP + Diphosphate + Pantothenate (R02473, EC 6.3.2.1). Catalysed by pantoate--beta-alanine ligase: panC (KUM_0760).
  8-Amino-7-(carboxyamino)nonanoate => Dethiobiotin. 8-Amino-7-(carboxyamino)nonanoate + ATP <=> Dethiobiotin + ADP + Orthophosphate (R12934, EC 6.3.3.3). Catalysed by dethiobiotin synthetase: KUM_1325.
  GTP => 7,8-Dihydroneopterin 3'-triphosphate. GTP + H2O <=> 7,8-Dihydroneopterin 3'-triphosphate + Formate (R00424, EC 3.5.4.16). Catalysed by GTP cyclohydrolase IA: KUM_0971; GTP cyclohydrolase IB: KUM_0295.
  7,8-Dihydroneopterin 3'-triphosphate => 6-Pyruvoyltetrahydropterin. 7,8-Dihydroneopterin 3'-triphosphate <=> 6-Pyruvoyltetrahydropterin + Triphosphate (R04286, EC 4.2.3.12). Catalysed by 6-pyruvoyltetrahydropterin/6-carboxytetrahydropterin synthase: KUM_1401.
  4-Methyl-5-(2-phosphooxyethyl)thiazole + 4-Amino-5-hydroxymethyl-2-methylpyrimidine diphosphate => Thiamin monophosphate. 4-Amino-5-hydroxymethyl-2-methylpyrimidine diphosphate + 4-Methyl-5-(2-phosphooxyethyl)thiazole <=> Diphosphate + Thiamin monophosphate (R03223, EC 2.5.1.3). Catalysed by thiamine-phosphate pyrophosphorylase: thiE.
  NAD+ => NADP+. ATP + NAD+ <=> ADP + NADP+ (R00104, EC 2.7.1.23). Catalysed by NAD+ kinase: nadK (KUM_0702).
  Dihydrofolate <=> Folate. Dihydrofolate + NAD+ <=> Folate + NADH + H+ (R02235, EC 1.5.1.3). Catalysed by dihydrofolate reductase: folA.
  Folate => Tetrahydrofolate. Tetrahydrofolate + 2 NAD+ <=> Folate + 2 NADH + 2 H+ (R00937, EC 1.5.1.3). Catalysed by dihydrofolate reductase: folA.
  Tetrahydrofolate <=> THF-L-glutamate. ATP + Tetrahydrofolate + L-Glutamate <=> ADP + Orthophosphate + THF-L-glutamate (R00942, EC 6.3.2.17). Catalysed by dihydrofolate synthase / folylpolyglutamate synthase: folC.
  Folate => Tetrahydrofolate. Tetrahydrofolate + 2 NADP+ <=> Folate + 2 NADPH + 2 H+ (R00940, EC 1.5.1.3). Catalysed by dihydrofolate reductase: folA.
  Dihydrofolate <=> Folate. Dihydrofolate + NADP+ <=> Folate + NADPH + H+ (R02236, EC 1.5.1.3). Catalysed by dihydrofolate reductase: folA.
  4-Amino-5-hydroxymethyl-2-methylpyrimidine => 4-Amino-2-methyl-5-(phosphooxymethyl)pyrimidine. ATP + 4-Amino-5-hydroxymethyl-2-methylpyrimidine <=> ADP + 4-Amino-2-methyl-5-(phosphooxymethyl)pyrimidine (R03471, EC 2.7.1.49). Catalysed by hydroxymethylpyrimidine/phosphomethylpyrimidine kinase: KUM_1396.
  Enzyme N6-(dihydrolipoyl)lysine <=> Enzyme N6-(lipoyl)lysine. Enzyme N6-(dihydrolipoyl)lysine + NAD+ <=> Enzyme N6-(lipoyl)lysine + NADH + H+ (R07618, EC 1.8.1.4). Catalysed by dihydrolipoyl dehydrogenase: lpdA (KUM_0115), odhL (KUM_0463).
  L-Methionine => S-Adenosyl-L-methionine. Orthophosphate + Diphosphate + S-Adenosyl-L-methionine <=> ATP + L-Methionine + H2O (R00177, EC 2.5.1.6). Catalysed by S-adenosylmethionine synthetase: metK (KUM_1215).
  Nicotinamide => Nicotinate. Nicotinamide + H2O <=> Nicotinate + Ammonia (R01268, EC 3.5.1.19). Catalysed by nicotinamidase/pyrazinamidase: KUM_0453.
  Nicotinate => Nicotinate D-ribonucleotide. Nicotinate D-ribonucleotide + Diphosphate + ADP + Orthophosphate <=> Nicotinate + 5-Phospho-alpha-D-ribose 1-diphosphate + ATP + H2O + H+ (R01724, EC 6.3.4.21). Catalysed by nicotinate phosphoribosyltransferase: pncB (KUM_0553).
  L-Cysteine => [Enzyme]-S-sulfanylcysteine. [Enzyme]-cysteine + L-Cysteine <=> [Enzyme]-S-sulfanylcysteine + L-Alanine (R07460, EC 2.8.1.7). Catalysed by cysteine desulfurase: iscS (KUM_0877).
  7,8-Dihydrobiopterin => Tetrahydrobiopterin. Tetrahydrobiopterin + NADP+ <=> 7,8-Dihydrobiopterin + NADPH + H+ (R11765, EC 1.5.1.3). Catalysed by dihydrofolate reductase: folA.
  THF-polyglutamate <=> THF-polyglutamate. ATP + THF-polyglutamate(n) + L-Glutamate <=> ADP + Orthophosphate + THF-polyglutamate(n+1) (R04241, EC 6.3.2.17). Catalysed by dihydrofolate synthase / folylpolyglutamate synthase: folC.

This pathway is Biosynthesis of cofactors - Taylorella asinigenitalis 14/45.
KEGG pathway tat01240
Class: Pathway map

## Modules complete in this genome
  Tetrahydrofolate biosynthesis, GTP => THF (M00126)
  Adenine ribonucleotide biosynthesis, IMP => ADP,ATP (M00049)
  Pyrimidine ribonucleotide biosynthesis, UMP => UDP/UTP,CDP/CTP (M00052)
  Coenzyme A biosynthesis, pantothenate => CoA (M00120)
  Heme biosynthesis, plants and bacteria, glutamate => heme (M00121)
  Biotin biosynthesis, pimeloyl-ACP/CoA => biotin (M00123)
  Pimeloyl-ACP biosynthesis, BioC-BioH pathway, malonyl-ACP => pimeloyl-ACP (M00572)
  Lipoic acid biosynthesis, plants and bacteria, octanoyl-ACP => dihydrolipoyl-E2/H (M00881)
